Pathway: Biosynthesis of cofactors - Veillonella rogosae
KEGG pathway vrg01240
Organism: Veillonella rogosae (Prokaryotes > Bacteria > other Bacillota > Veillonella)
Derived from the reference map by orthology, which does not show that the pathway is active here.
Class: Pathway map

Menaquinone biosynthesis, chorismate (+ polyprenyl-PP) => menaquinol (module M00116, complete in this genome):
1. Chorismate <=> Isochorismate (R01717, EC 5.4.4.2). Catalysed by menaquinone-specific isochorismate synthase: OKW85_01945.
2. Isochorismate => 2-Succinyl-5-enolpyruvyl-6-hydroxy-3-cyclohexene-1-carboxylate. Isochorismate + 2-Oxoglutarate <=> 2-Succinyl-5-enolpyruvyl-6-hydroxy-3-cyclohexene-1-carboxylate + CO2 (R08165, EC 2.2.1.9). Catalysed by 2-succinyl-5-enolpyruvyl-6-hydroxy-3-cyclohexene-1-carboxylate synthase: menD (OKW85_01950).
3. 2-Succinyl-5-enolpyruvyl-6-hydroxy-3-cyclohexene-1-carboxylate => (1R,6R)-6-Hydroxy-2-succinylcyclohexa-2,4-diene-1-carboxylate. 2-Succinyl-5-enolpyruvyl-6-hydroxy-3-cyclohexene-1-carboxylate <=> (1R,6R)-6-Hydroxy-2-succinylcyclohexa-2,4-diene-1-carboxylate + Pyruvate (R08166, EC 4.2.99.20). Catalysed by 2-succinyl-6-hydroxy-2,4-cyclohexadiene-1-carboxylate synthase: menH (OKW85_01955).
4. (1R,6R)-6-Hydroxy-2-succinylcyclohexa-2,4-diene-1-carboxylate => 2-Succinylbenzoate. 2-Succinylbenzoate + H2O <=> (1R,6R)-6-Hydroxy-2-succinylcyclohexa-2,4-diene-1-carboxylate (R04031, EC 4.2.1.113). Catalysed by o-succinylbenzoate synthase: menC (OKW85_01970).
5. 2-Succinylbenzoate => 2-Succinylbenzoyl-CoA. ATP + 2-Succinylbenzoate + CoA <=> AMP + Diphosphate + 2-Succinylbenzoyl-CoA (R04030, EC 6.2.1.26). Catalysed by o-succinylbenzoate---CoA ligase: menE (OKW85_01965).
6. 2-Succinylbenzoyl-CoA => 1,4-Dihydroxy-2-naphthoyl-CoA. 2-Succinylbenzoyl-CoA <=> 1,4-Dihydroxy-2-naphthoyl-CoA + H2O (R07263, EC 4.1.3.36). Catalysed by naphthoate synthase: menB (OKW85_01960).
7. 1,4-Dihydroxy-2-naphthoyl-CoA => 1,4-Dihydroxy-2-naphthoate. 1,4-Dihydroxy-2-naphthoyl-CoA + H2O <=> 1,4-Dihydroxy-2-naphthoate + CoA (R07262, EC 3.1.2.28). Catalysed by 1,4-dihydroxy-2-naphthoyl-CoA hydrolase: OKW85_01975.
8. 1,4-Dihydroxy-2-naphthoate + all-trans-Polyprenyl diphosphate => Demethylmenaquinol. all-trans-Polyprenyl diphosphate + 1,4-Dihydroxy-2-naphthoate <=> Demethylmenaquinol + Diphosphate + CO2 (R10757, EC 2.5.1.74). Catalysed by 1,4-dihydroxy-2-naphthoate polyprenyltransferase: menA (OKW85_02160).
9. Demethylmenaquinol => Menaquinol. Demethylmenaquinol + S-Adenosyl-L-methionine <=> Menaquinol + S-Adenosyl-L-homocysteine (R09736, EC 2.1.1.163). Catalysed by demethylmenaquinone methyltransferase / 2-methoxy-6-polyprenyl-1,4-benzoquinol methylase: OKW85_02400.

Heme biosynthesis, bacteria, glutamyl-tRNA => coproporphyrin III => heme (module M00926, complete in this genome):
1. L-Glutamyl-tRNA(Glu) => (S)-4-Amino-5-oxopentanoate. L-Glutamyl-tRNA(Glu) + NADPH + H+ <=> (S)-4-Amino-5-oxopentanoate + tRNA(Glu) + NADP+ (R04109, EC 1.2.1.70). Catalysed by glutamyl-tRNA reductase: hemA (OKW85_07405).
2. (S)-4-Amino-5-oxopentanoate => 5-Aminolevulinate. 5-Aminolevulinate <=> (S)-4-Amino-5-oxopentanoate (R02272, EC 5.4.3.8). Catalysed by glutamate-1-semialdehyde 2,1-aminomutase: hemL (OKW85_07385).
3. 5-Aminolevulinate => Porphobilinogen. 2 5-Aminolevulinate <=> Porphobilinogen + 2 H2O (R00036, EC 4.2.1.24). Catalysed by porphobilinogen synthase: hemB (OKW85_07390).
4. Porphobilinogen => Hydroxymethylbilane. 4 Porphobilinogen + H2O <=> Hydroxymethylbilane + 4 Ammonia (R00084, EC 2.5.1.61). Catalysed by hydroxymethylbilane synthase: hemC (OKW85_07400).
5. Hydroxymethylbilane => Uroporphyrinogen III. Hydroxymethylbilane <=> Uroporphyrinogen III + H2O (R03165, EC 4.2.1.75). Catalysed by uroporphyrinogen III methyltransferase / synthase: cobA (OKW85_07395).
6. Uroporphyrinogen III => Coproporphyrinogen III. Uroporphyrinogen III <=> Coproporphyrinogen III + 4 CO2 (R03197, EC 4.1.1.37). Catalysed by uroporphyrinogen decarboxylase: hemE (OKW85_01160).
7. Coproporphyrinogen III => Coproporphyrin III. Coproporphyrinogen III + 3 Oxygen <=> Coproporphyrin III + 3 Hydrogen peroxide (R04178, EC 1.3.3.15). Catalysed by protoporphyrinogen/coproporphyrinogen III oxidase: hemG (OKW85_01170).
8. Coproporphyrin III => Fe-coproporphyrin III. Fe-coproporphyrin III + 2 H+ <=> Coproporphyrin III + Fe2+ (R11329, EC 4.99.1.9). Catalysed by protoporphyrin/coproporphyrin ferrochelatase: hemH (OKW85_01165).
9. Fe-coproporphyrin III => Heme. Fe-coproporphyrin III + 2 Hydrogen peroxide <=> Heme + 2 CO2 + 4 H2O (R11522, EC 1.3.98.5). Catalysed by hydrogen peroxide-dependent heme synthase: OKW85_01175.

Pyrimidine ribonucleotide biosynthesis, UMP => UDP/UTP,CDP/CTP (module M00052, complete in this genome):
1. UMP <=> UDP. ATP + UMP <=> ADP + UDP (R00158, EC 2.7.4.22). Catalysed by uridylate kinase: pyrH (OKW85_05170).
2. UDP <=> UTP. ATP + UDP <=> ADP + UTP (R00156, EC 2.7.4.6). Catalysed by nucleoside-diphosphate kinase: ndk (OKW85_04955).
3. UTP => CTP. ATP + UTP + Ammonia <=> ADP + Orthophosphate + CTP (R00571, EC 6.3.4.2). Catalysed by CTP synthase: OKW85_08320. Alternatively: ATP + UTP + L-Glutamine + H2O <=> ADP + Orthophosphate + CTP + L-Glutamate (R00573, EC 6.3.4.2). Catalysed by CTP synthase: OKW85_08320.
4. CTP <=> CDP. ATP + CDP <=> ADP + CTP (R00570, EC 2.7.4.6). Catalysed by nucleoside-diphosphate kinase: ndk.

Coenzyme A biosynthesis, pantothenate => CoA (module M00120, complete in this genome):
1. Pantothenate => D-4'-Phosphopantothenate. ATP + Pantothenate <=> ADP + D-4'-Phosphopantothenate (R03018, EC 2.7.1.33). Catalysed by type III pantothenate kinase: OKW85_06955.
2. D-4'-Phosphopantothenate => (R)-4'-Phosphopantothenoyl-L-cysteine. CTP + D-4'-Phosphopantothenate + L-Cysteine <=> CMP + Diphosphate + (R)-4'-Phosphopantothenoyl-L-cysteine (R04231, EC 6.3.2.5). Catalysed by phosphopantothenoylcysteine decarboxylase / phosphopantothenate---cysteine ligase: coaBC (OKW85_05245).
3. (R)-4'-Phosphopantothenoyl-L-cysteine => Pantetheine 4'-phosphate. (R)-4'-Phosphopantothenoyl-L-cysteine <=> Pantetheine 4'-phosphate + CO2 (R03269, EC 4.1.1.36). Catalysed by phosphopantothenoylcysteine decarboxylase / phosphopantothenate---cysteine ligase: coaBC.
4. Pantetheine 4'-phosphate => Dephospho-CoA. ATP + Pantetheine 4'-phosphate <=> Diphosphate + Dephospho-CoA (R03035, EC 2.7.7.3). Catalysed by pantetheine-phosphate adenylyltransferase: coaD (OKW85_05280).
5. Dephospho-CoA => CoA. ATP + Dephospho-CoA <=> ADP + CoA (R00130, EC 2.7.1.24). Catalysed by dephospho-CoA kinase: coaE (OKW85_05595).

Biotin biosynthesis, pimeloyl-ACP/CoA => biotin (module M00123, complete in this genome):
1. Pimeloyl-[acyl-carrier protein] => 8-Amino-7-oxononanoate. Pimeloyl-[acyl-carrier protein] + L-Alanine <=> 8-Amino-7-oxononanoate + Acyl-carrier protein + CO2 (R10124, EC 2.3.1.47). Catalysed by 8-amino-7-oxononanoate synthase: bioF (OKW85_04435).
2. New starting compound: Pimeloyl-CoA => 8-Amino-7-oxononanoate. Pimeloyl-CoA + L-Alanine <=> 8-Amino-7-oxononanoate + CoA + CO2 (R03210, EC 2.3.1.47). Catalysed by 8-amino-7-oxononanoate synthase: bioF.
3. 8-Amino-7-oxononanoate => 7,8-Diaminononanoate. S-Adenosyl-L-methionine + 8-Amino-7-oxononanoate <=> S-Adenosyl-4-methylthio-2-oxobutanoate + 7,8-Diaminononanoate (R03231, EC 2.6.1.62). Catalysed by adenosylmethionine---8-amino-7-oxononanoate aminotransferase: bioA (OKW85_01265).
4. 7,8-Diaminononanoate => Dethiobiotin. ATP + 7,8-Diaminononanoate + CO2 <=> ADP + Orthophosphate + Dethiobiotin (R03182, EC 6.3.3.3). Catalysed by dethiobiotin synthetase: bioD (OKW85_01260).
5. Dethiobiotin => Biotin. Dethiobiotin + Sulfur donor + 2 S-Adenosyl-L-methionine + 2 e- + 2 H+ <=> Biotin + 2 L-Methionine + 2 5'-Deoxyadenosine (R01078, EC 2.8.1.6). Catalysed by biotin synthase: hydE (OKW85_00820), bioB (OKW85_01145).

Adenine ribonucleotide biosynthesis, IMP => ADP,ATP (module M00049, complete in this genome):
1. IMP => N6-(1,2-Dicarboxyethyl)-AMP. GTP + IMP + L-Aspartate <=> GDP + Orthophosphate + N6-(1,2-Dicarboxyethyl)-AMP (R01135, EC 6.3.4.4). Catalysed by adenylosuccinate synthase: OKW85_09570.
2. N6-(1,2-Dicarboxyethyl)-AMP => AMP. N6-(1,2-Dicarboxyethyl)-AMP <=> Fumarate + AMP (R01083, EC 4.3.2.2). Catalysed by adenylosuccinate lyase: purB (OKW85_09585).
3. AMP => ADP. ATP + AMP <=> 2 ADP (R00127, EC 2.7.4.3). Catalysed by adenylate kinase: OKW85_07675.
4. ADP => ATP. ATP + NDP <=> ADP + Nucleoside triphosphate (R00331, EC 2.7.4.6). Catalysed by nucleoside-diphosphate kinase: ndk.

C1-unit interconversion, prokaryotes (module M00140, complete in this genome):
1. Tetrahydrofolate => 5,10-Methylenetetrahydrofolate. 5,10-Methylenetetrahydrofolate + Glycine + H2O <=> Tetrahydrofolate + L-Serine (R00945, EC 2.1.2.1). Catalysed by glycine hydroxymethyltransferase: OKW85_03985.
2. 5,10-Methylenetetrahydrofolate <=> 5,10-Methenyltetrahydrofolate. 5,10-Methylenetetrahydrofolate + NADP+ <=> 5,10-Methenyltetrahydrofolate + NADPH (R01220, EC 1.5.1.5). Catalysed by methylenetetrahydrofolate dehydrogenase (NADP+) / methenyltetrahydrofolate cyclohydrolase: OKW85_07930.
3. 5,10-Methenyltetrahydrofolate <=> 10-Formyltetrahydrofolate. 5,10-Methenyltetrahydrofolate + H2O <=> 10-Formyltetrahydrofolate + H+ (R01655, EC 3.5.4.9). Catalysed by methylenetetrahydrofolate dehydrogenase (NADP+) / methenyltetrahydrofolate cyclohydrolase: OKW85_07930; methenyltetrahydrofolate cyclohydrolase: OKW85_02865.
4. 10-Formyltetrahydrofolate => Tetrahydrofolate. Tetrahydrofolate + Formate + ATP <=> ADP + Orthophosphate + 10-Formyltetrahydrofolate (R00943, EC 6.3.4.3). Catalysed by formate--tetrahydrofolate ligase: OKW85_02860.

Cobalamin biosynthesis, anaerobic, uroporphyrinogen III => sirohydrochlorin => cobyrinate a,c-diamide (module M00924, partly present):
1. Uroporphyrinogen III => Precorrin 2. 2 S-Adenosyl-L-methionine + Uroporphyrinogen III <=> 2 S-Adenosyl-L-homocysteine + Precorrin 2 (R03194, EC 2.1.1.107). Catalysed by uroporphyrinogen III methyltransferase / synthase: cobA.
2. Precorrin 2 => Sirohydrochlorin. Reaction R03947. No gene is listed for this step.
3. Sirohydrochlorin => Cobalt-sirohydrochlorin. Sirohydrochlorin + Cobalt ion <=> Cobalt-sirohydrochlorin + 2 H+ (R05807, EC 4.99.1.3). Catalysed by sirohydrochlorin cobaltochelatase: OKW85_03755, OKW85_03780, OKW85_03785.
4. Cobalt-sirohydrochlorin => Cobalt-factor III. Cobalt-sirohydrochlorin + S-Adenosyl-L-methionine <=> Cobalt-factor III + S-Adenosyl-L-homocysteine (R05808, EC 2.1.1.151). Catalysed by precorrin-2/cobalt-factor-2 C20-methyltransferase: cobI (OKW85_03790).
5. Cobalt-factor III => Cobalt-precorrin 4. S-Adenosyl-L-methionine + Cobalt-factor III + Reduced acceptor <=> S-Adenosyl-L-homocysteine + Cobalt-precorrin 4 + Acceptor (R11580, EC 2.1.1.272). Catalysed by precorrin-3B C17-methyltransferase / cobalt-factor III methyltransferase: cobJ (OKW85_03725).
6. Cobalt-precorrin 4 => Cobalt-precorrin 5A. Cobalt-precorrin 4 + S-Adenosyl-L-methionine <=> Cobalt-precorrin 5A + S-Adenosyl-L-homocysteine (R05810, EC 2.1.1.271). Catalysed by precorrin-4/cobalt-precorrin-4 C11-methyltransferase: cobM (OKW85_03715).
7. Cobalt-precorrin 5A => Cobalt-precorrin 5B. Cobalt-precorrin 5A + H2O <=> Cobalt-precorrin 5B + Acetaldehyde (R07772, EC 3.7.1.12). Catalysed by cobalt-precorrin 5A hydrolase: OKW85_03720.
8. Cobalt-precorrin 5B => Cobalt-precorrin 6. Cobalt-precorrin 5B + S-Adenosyl-L-methionine <=> Cobalt-precorrin 6 + S-Adenosyl-L-homocysteine (R07773, EC 2.1.1.195). Catalysed by cobalt-precorrin-5B (C1)-methyltransferase: cbiD (OKW85_03700).
9. Cobalt-precorrin 6 => Cobalt-dihydro-precorrin 6. Cobalt-precorrin 6 + NADH + H+ <=> Cobalt-dihydro-precorrin 6 + NAD+ (R05812, EC 1.3.1.106). Catalysed by precorrin-6A/cobalt-precorrin-6A reductase: cobK (OKW85_03730).
10. Cobalt-dihydro-precorrin 6 => Cobalt-precorrin 7. Cobalt-dihydro-precorrin 6 + S-Adenosyl-L-methionine <=> Cobalt-precorrin 7 + S-Adenosyl-L-homocysteine + CO2 (R07774, EC 2.1.1.196). Catalysed by cobalt-precorrin-6B (C15)-methyltransferase: cbiT (OKW85_03710).
11. Cobalt-precorrin 7 => Cobalt-precorrin 8. Cobalt-precorrin 7 + S-Adenosyl-L-methionine <=> Cobalt-precorrin 8 + S-Adenosyl-L-homocysteine (R07775, EC 2.1.1.289). Catalysed by cobalt-precorrin-7 (C5)-methyltransferase: cbiE (OKW85_03705).
12. Cobalt-precorrin 8 <=> Cobyrinate (R05814, EC 5.4.99.60). Catalysed by precorrin-8X/cobalt-precorrin-8 methylmutase: OKW85_03735.
13. Cobyrinate => Cob(II)yrinate a,c diamide. Cobyrinate + 2 L-Glutamine + 2 ATP + 2 H2O <=> Cob(II)yrinate a,c diamide + 2 L-Glutamate + 2 ADP + 2 Orthophosphate (R05815, EC 6.3.5.11). Catalysed by cobyrinic acid a,c-diamide synthase: OKW85_03795.

Heme biosynthesis, plants and bacteria, glutamate => heme (module M00121, partly present):
1. L-Glutamate => L-Glutamyl-tRNA(Glu). tRNA(Glu) + L-Glutamate + ATP <=> L-Glutamyl-tRNA(Glu) + Diphosphate + AMP (R05578, EC 6.1.1.17, 6.1.1.24). Catalysed by glutamyl-tRNA synthetase: gluQRS (OKW85_03825); nondiscriminating glutamyl-tRNA synthetase: gltX (OKW85_04375).
2. L-Glutamyl-tRNA(Glu) => (S)-4-Amino-5-oxopentanoate. Reaction R04109 (hemA), as in step 1 of module M00926.
3. (S)-4-Amino-5-oxopentanoate => 5-Aminolevulinate. Reaction R02272 (hemL), as in step 2 of module M00926.
4. 5-Aminolevulinate => Porphobilinogen. Reaction R00036 (hemB), as in step 3 of module M00926.
5. Porphobilinogen => Hydroxymethylbilane. Reaction R00084 (hemC), as in step 4 of module M00926.
6. Hydroxymethylbilane => Uroporphyrinogen III. Reaction R03165 (cobA), as in step 5 of module M00926.
7. Uroporphyrinogen III => Coproporphyrinogen III. Reaction R03197 (hemE), as in step 6 of module M00926.
8. Coproporphyrinogen III => Protoporphyrinogen IX. Reaction R03220 or R06895. No gene is listed for this step.
9. Protoporphyrinogen IX => Protoporphyrin. Protoporphyrinogen IX + 3 Oxygen <=> Protoporphyrin + 3 Hydrogen peroxide (R03222, EC 1.3.3.4). Catalysed by protoporphyrinogen/coproporphyrinogen III oxidase: hemG.
10. Protoporphyrin => Heme. Protoporphyrin + Fe2+ <=> Heme + 2 H+ (R00310, EC 4.98.1.1). Catalysed by protoporphyrin/coproporphyrin ferrochelatase: hemH.

Cobalamin biosynthesis, cobyrinate a,c-diamide => cobalamin (module M00122, partly present):
1. Cob(II)yrinate a,c diamide => Adenosyl cobyrinate a,c diamide. 2 ATP + 2 Cob(II)yrinate a,c diamide + [Reduced NADPH---hemoprotein reductase] <=> 2 Triphosphate + 2 Adenosyl cobyrinate a,c diamide + [Oxidized NADPH---hemoprotein reductase] (R12184, EC 2.5.1.17). Catalysed by cob(I)alamin adenosyltransferase: OKW85_04950; cob(I)alamin adenosyltransferase: cobO (OKW85_03800), OKW85_10015.
2. Adenosyl cobyrinate a,c diamide => Adenosyl cobyrinate hexaamide. Adenosyl cobyrinate a,c diamide + 4 L-Glutamine + 4 ATP + 4 H2O <=> Adenosyl cobyrinate hexaamide + 4 L-Glutamate + 4 Orthophosphate + 4 ADP (R05225, EC 6.3.5.10). Catalysed by adenosylcobyric acid synthase: OKW85_04935.
3. Adenosyl cobyrinate hexaamide => Adenosyl cobinamide. ATP + Adenosyl cobyrinate hexaamide + (R)-1-Aminopropan-2-ol <=> ADP + Orthophosphate + Adenosyl cobinamide (R07302, EC 6.3.1.10). Catalysed by adenosylcobinamide-phosphate synthase: cbiB (OKW85_04930).
4. Adenosyl cobinamide => Adenosyl cobinamide phosphate. Adenosyl cobinamide + ATP <=> Adenosyl cobinamide phosphate + ADP (R05221, EC 2.7.1.156). Catalysed by adenosylcobinamide kinase / adenosylcobinamide-phosphate guanylyltransferase: cobU (OKW85_04940). Alternatively: Adenosyl cobinamide + GTP <=> Adenosyl cobinamide phosphate + GDP (R06558, EC 2.7.1.156). Catalysed by adenosylcobinamide kinase / adenosylcobinamide-phosphate guanylyltransferase: cobU.
* Alternative to steps 3-4: Adenosyl cobyrinate hexaamide => Adenosyl cobinamide phosphate. Adenosyl cobyrinate hexaamide + D-1-Aminopropan-2-ol O-phosphate + ATP <=> Adenosyl cobinamide phosphate + ADP + Orthophosphate (R06529, EC 6.3.1.10). Catalysed by adenosylcobinamide-phosphate synthase: cbiB.
5. Adenosyl cobinamide phosphate => Adenosine-GDP-cobinamide. Adenosyl cobinamide phosphate + GTP <=> Adenosine-GDP-cobinamide + Diphosphate (R05222, EC 2.7.7.62). Catalysed by adenosylcobinamide kinase / adenosylcobinamide-phosphate guanylyltransferase: cobU.
6. New starting compound: Dimethylbenzimidazole => N1-(5-Phospho-alpha-D-ribosyl)-5,6-dimethylbenzimidazole. Nicotinate D-ribonucleotide + Dimethylbenzimidazole <=> Nicotinate + N1-(5-Phospho-alpha-D-ribosyl)-5,6-dimethylbenzimidazole + H+ (R04148, EC 2.4.2.21). Catalysed by nicotinate-nucleotide--dimethylbenzimidazole phosphoribosyltransferase: OKW85_07590, cobT (OKW85_07595), OKW85_08475, OKW85_08550.
7. N1-(5-Phospho-alpha-D-ribosyl)-5,6-dimethylbenzimidazole => alpha-Ribazole. Reaction R04594. No gene is listed for this step.
8. Adenosine-GDP-cobinamide + alpha-Ribazole => Cobamide coenzyme. Cobamide coenzyme + GMP <=> Adenosine-GDP-cobinamide + alpha-Ribazole (R05223, EC 2.7.8.26). Catalysed by adenosylcobinamide-GDP ribazoletransferase: cobS (OKW85_04925).

Riboflavin biosynthesis, plants and bacteria, GTP => riboflavin/FMN/FAD (module M00125, partly present):
1. GTP => 2,5-Diamino-6-(5-phospho-D-ribosylamino)pyrimidin-4(3H)-one. GTP + 4 H2O <=> Formate + 2,5-Diamino-6-(5-phospho-D-ribosylamino)pyrimidin-4(3H)-one + 2 Orthophosphate (R00425, EC 3.5.4.25). Catalysed by 3,4-dihydroxy 2-butanone 4-phosphate synthase / GTP cyclohydrolase II: OKW85_04705.
2. 2,5-Diamino-6-(5-phospho-D-ribosylamino)pyrimidin-4(3H)-one => 5-Amino-6-(5'-phosphoribosylamino)uracil. 2,5-Diamino-6-(5-phospho-D-ribosylamino)pyrimidin-4(3H)-one + H2O <=> 5-Amino-6-(5'-phosphoribosylamino)uracil + Ammonia (R03459, EC 3.5.4.26). Catalysed by diaminohydroxyphosphoribosylaminopyrimidine deaminase / 5-amino-6-(5-phosphoribosylamino)uracil reductase: ribD (OKW85_04695).
3. 5-Amino-6-(5'-phosphoribosylamino)uracil => 5-Amino-6-(5'-phospho-D-ribitylamino)uracil. 5-Amino-6-(5'-phospho-D-ribitylamino)uracil + NADP+ <=> 5-Amino-6-(5'-phosphoribosylamino)uracil + NADPH + H+ (R03458, EC 1.1.1.193). Catalysed by diaminohydroxyphosphoribosylaminopyrimidine deaminase / 5-amino-6-(5-phosphoribosylamino)uracil reductase: ribD.
4. 5-Amino-6-(5'-phospho-D-ribitylamino)uracil => 5-Amino-6-(1-D-ribitylamino)uracil. Reaction R07280. No gene is listed for this step.
5. New starting compound: D-Ribulose 5-phosphate => L-3,4-Dihydroxybutan-2-one 4-phosphate. D-Ribulose 5-phosphate <=> L-3,4-Dihydroxybutan-2-one 4-phosphate + Formate (R07281, EC 4.1.99.12). Catalysed by 3,4-dihydroxy 2-butanone 4-phosphate synthase / GTP cyclohydrolase II: OKW85_04705.
6. 5-Amino-6-(1-D-ribitylamino)uracil + L-3,4-Dihydroxybutan-2-one 4-phosphate => 6,7-Dimethyl-8-(D-ribityl)lumazine. 5-Amino-6-(1-D-ribitylamino)uracil + L-3,4-Dihydroxybutan-2-one 4-phosphate <=> 6,7-Dimethyl-8-(D-ribityl)lumazine + 2 H2O + Orthophosphate (R04457, EC 2.5.1.78). Catalysed by 6,7-dimethyl-8-ribityllumazine synthase: ribE (OKW85_04710).
7. 6,7-Dimethyl-8-(D-ribityl)lumazine => Riboflavin. 2 6,7-Dimethyl-8-(D-ribityl)lumazine <=> Riboflavin + 5-Amino-6-(1-D-ribitylamino)uracil (R00066, EC 2.5.1.9). Catalysed by riboflavin synthase: OKW85_04700.
8. Riboflavin => FMN. ATP + Riboflavin <=> ADP + FMN (R00549, EC 2.7.1.26). Catalysed by riboflavin kinase / FMN adenylyltransferase: ribF (OKW85_05540).
9. FMN => FAD. ATP + FMN <=> Diphosphate + FAD (R00161, EC 2.7.7.2). Catalysed by riboflavin kinase / FMN adenylyltransferase: ribF.

Tetrahydrofolate biosynthesis, mediated by ribA and trpF, GTP => THF (module M00840, partly present):
1. GTP => 2,5-Diamino-6-(5-phospho-D-ribosylamino)pyrimidin-4(3H)-one. Reaction R00425 (OKW85_04705), as in step 1 of module M00125.
2. 2,5-Diamino-6-(5-phospho-D-ribosylamino)pyrimidin-4(3H)-one => Dihydroneopterin phosphate. Reaction R11072. No gene is listed for this step.
3. Dihydroneopterin phosphate => 7,8-Dihydroneopterin. Reaction R04621. No gene is listed for this step.
4. 7,8-Dihydroneopterin => 6-(Hydroxymethyl)-7,8-dihydropterin. 7,8-Dihydroneopterin <=> Glycolaldehyde + 6-(Hydroxymethyl)-7,8-dihydropterin (R03504, EC 4.1.2.25). Catalysed by 7,8-dihydroneopterin aldolase/epimerase/oxygenase: folB (OKW85_07020); dihydroneopterin aldolase / 2-amino-4-hydroxy-6-hydroxymethyldihydropteridine diphosphokinase: folK (OKW85_07015).
5. 6-(Hydroxymethyl)-7,8-dihydropterin => 6-Hydroxymethyl-7,8-dihydropterin diphosphate. ATP + 6-(Hydroxymethyl)-7,8-dihydropterin <=> AMP + 6-Hydroxymethyl-7,8-dihydropterin diphosphate (R03503, EC 2.7.6.3). Catalysed by 2-amino-4-hydroxy-6-hydroxymethyldihydropteridine diphosphokinase: folK.
6. From the product of step 4: 6-(Hydroxymethyl)-7,8-dihydropterin => Dihydropteroate. 6-(Hydroxymethyl)-7,8-dihydropterin + 4-Aminobenzoate <=> Dihydropteroate + H2O (R03066, EC 2.5.1.15). Catalysed by dihydropteroate synthase: folP (OKW85_07025).
7. From the product of step 5: 6-Hydroxymethyl-7,8-dihydropterin diphosphate => Dihydropteroate. 6-Hydroxymethyl-7,8-dihydropterin diphosphate + 4-Aminobenzoate <=> Diphosphate + Dihydropteroate (R03067, EC 2.5.1.15). Catalysed by dihydropteroate synthase: folP.
8. Dihydropteroate => Dihydrofolate. ATP + Dihydropteroate + L-Glutamate <=> ADP + Orthophosphate + Dihydrofolate (R02237, EC 6.3.2.12, 6.3.2.17). Catalysed by dihydrofolate synthase / folylpolyglutamate synthase: OKW85_03055.
9. Dihydrofolate <=> Tetrahydrofolate. Tetrahydrofolate + NAD+ <=> Dihydrofolate + NADH + H+ (R00936, EC 1.5.1.3). Catalysed by dihydrofolate reductase: OKW85_07250. Alternatively: Tetrahydrofolate + NADP+ <=> Dihydrofolate + NADPH + H+ (R00939, EC 1.5.1.3). Catalysed by dihydrofolate reductase: OKW85_07250.

Cobalamin biosynthesis, aerobic, uroporphyrinogen III => precorrin 2 => cobyrinate a,c-diamide (module M00925, partly present):
1. Uroporphyrinogen III => Precorrin 2. Reaction R03194 (cobA), as in step 1 of module M00924.
2. Precorrin 2 => Precorrin 3A. S-Adenosyl-L-methionine + Precorrin 2 <=> S-Adenosyl-L-homocysteine + Precorrin 3A + H+ (R03948, EC 2.1.1.130). Catalysed by precorrin-2/cobalt-factor-2 C20-methyltransferase: cobI.
3. Precorrin 3A => Precorrin 3B. Reaction R05217. No gene is listed for this step.
4. Precorrin 3B => Precorrin 4. S-Adenosyl-L-methionine + Precorrin 3B <=> S-Adenosyl-L-homocysteine + Precorrin 4 (R05180, EC 2.1.1.131). Catalysed by precorrin-3B C17-methyltransferase / cobalt-factor III methyltransferase: cobJ.
5. Precorrin 4 => Precorrin 5. S-Adenosyl-L-methionine + Precorrin 4 <=> S-Adenosyl-L-homocysteine + Precorrin 5 (R05181, EC 2.1.1.133). Catalysed by precorrin-4/cobalt-precorrin-4 C11-methyltransferase: cobM.
6. Precorrin 5 => Precorrin 6X. Reaction R05219. No gene is listed for this step.
7. Precorrin 6X => Precorrin 6Y. Precorrin 6Y + NADP+ <=> Precorrin 6X + NADPH + H+ (R05150, EC 1.3.1.54). Catalysed by precorrin-6A/cobalt-precorrin-6A reductase: cobK.
8. Precorrin 6Y => Precorrin 8X. Reaction R05149. No gene is listed for this step.
9. Precorrin 8X <=> Hydrogenobyrinate (R05177, EC 5.4.99.61). Catalysed by precorrin-8X/cobalt-precorrin-8 methylmutase: OKW85_03735.
10. Hydrogenobyrinate => Hydrogenobyrinate a,c diamide. Hydrogenobyrinate + 2 L-Glutamine + 2 ATP + 2 H2O <=> Hydrogenobyrinate a,c diamide + 2 Orthophosphate + 2 L-Glutamate + 2 ADP (R05224, EC 6.3.5.9). Catalysed by cobyrinic acid a,c-diamide synthase: OKW85_03795.
11. Hydrogenobyrinate a,c diamide => Cob(II)yrinate a,c diamide. Reaction R05227. No gene is listed for this step.

Pimeloyl-ACP biosynthesis, BioC-BioH pathway, malonyl-ACP => pimeloyl-ACP (module M00572, partly present):
1. Malonyl-[acyl-carrier protein] => Malonyl-[acp] methyl ester. Reaction R09543. No gene is listed for this step.
2. Malonyl-[acp] methyl ester => 3-Ketoglutaryl-[acp] methyl ester. Malonyl-[acp] methyl ester + Malonyl-[acyl-carrier protein] <=> 3-Ketoglutaryl-[acp] methyl ester + CO2 + Acyl-carrier protein (R10115, EC 2.3.1.179). Catalysed by 3-oxoacyl-[acyl-carrier-protein] synthase II: fabF (OKW85_05965).
3. 3-Ketoglutaryl-[acp] methyl ester => 3-Hydroxyglutaryl-[acp] methyl ester. 3-Ketoglutaryl-[acp] methyl ester + NADPH + H+ <=> 3-Hydroxyglutaryl-[acp] methyl ester + NADP+ (R10116, EC 1.1.1.100). Catalysed by 3-oxoacyl-[acyl-carrier protein] reductase: fabG (OKW85_05980).
4. 3-Hydroxyglutaryl-[acp] methyl ester => Enoylglutaryl-[acp] methyl ester. 3-Hydroxyglutaryl-[acp] methyl ester <=> Enoylglutaryl-[acp] methyl ester + H2O (R10117, EC 4.2.1.59). Catalysed by 3-hydroxyacyl-[acyl-carrier-protein] dehydratase: fabZ (OKW85_06815).
5. Enoylglutaryl-[acp] methyl ester => Glutaryl-[acp] methyl ester. Reaction R10118. No gene is listed for this step.
6. Glutaryl-[acp] methyl ester => 3-Ketopimeloyl-[acp] methyl ester. Glutaryl-[acp] methyl ester + Malonyl-[acyl-carrier protein] <=> 3-Ketopimeloyl-[acp] methyl ester + CO2 + Acyl-carrier protein (R10119, EC 2.3.1.179). Catalysed by 3-oxoacyl-[acyl-carrier-protein] synthase II: fabF.
7. 3-Ketopimeloyl-[acp] methyl ester => 3-Hydroxypimeloyl-[acp] methyl ester. 3-Ketopimeloyl-[acp] methyl ester + NADPH + H+ <=> 3-Hydroxypimeloyl-[acp] methyl ester + NADP+ (R10120, EC 1.1.1.100). Catalysed by 3-oxoacyl-[acyl-carrier protein] reductase: fabG.
8. 3-Hydroxypimeloyl-[acp] methyl ester => Enoylpimeloyl-[acp] methyl ester. 3-Hydroxypimeloyl-[acp] methyl ester <=> Enoylpimeloyl-[acp] methyl ester + H2O (R10121, EC 4.2.1.59). Catalysed by 3-hydroxyacyl-[acyl-carrier-protein] dehydratase: fabZ.
9. Enoylpimeloyl-[acp] methyl ester => Pimeloyl-[acyl-carrier protein] methyl ester. Reaction R10122. No gene is listed for this step.
10. Pimeloyl-[acyl-carrier protein] methyl ester => Pimeloyl-[acyl-carrier protein]. Reaction R09725. No gene is listed for this step.

De novo pyrimidine biosynthesis, glutamine (+ PRPP) => UMP (module M00051, partly present):
1. L-Glutamine => Carbamoyl phosphate. Reaction R00575. No gene is listed for this step.
2. Carbamoyl phosphate => N-Carbamoyl-L-aspartate. Carbamoyl phosphate + L-Aspartate <=> Orthophosphate + N-Carbamoyl-L-aspartate (R01397, EC 2.1.3.2). Catalysed by aspartate carbamoyltransferase catalytic subunit: OKW85_06675.
3. N-Carbamoyl-L-aspartate => (S)-Dihydroorotate. (S)-Dihydroorotate + H2O <=> N-Carbamoyl-L-aspartate (R01993, EC 3.5.2.3). Catalysed by dihydroorotase: OKW85_06670.
4. (S)-Dihydroorotate => Orotate. (S)-Dihydroorotate + NAD+ <=> Orotate + H+ + NADH (R01869, EC 1.3.1.14). Catalysed by dihydroorotate dehydrogenase electron transfer subunit: OKW85_06665; dihydroorotate dehydrogenase (NAD+) catalytic subunit: OKW85_06660.
5. Orotate + 5-Phospho-alpha-D-ribose 1-diphosphate => Orotidine 5'-phosphate. Orotidine 5'-phosphate + Diphosphate <=> Orotate + 5-Phospho-alpha-D-ribose 1-diphosphate (R01870, EC 2.4.2.10). Catalysed by orotate phosphoribosyltransferase: pyrE (OKW85_02125).
6. Orotidine 5'-phosphate => UMP. Orotidine 5'-phosphate <=> UMP + CO2 (R00965, EC 4.1.1.23). Catalysed by orotidine-5'-phosphate decarboxylase: pyrF (OKW85_02130).

Molybdenum cofactor biosynthesis, GTP => molybdenum cofactor (module M00880, partly present):
1. GTP => (8S)-3',8-Cyclo-7,8-dihydroguanosine 5'-triphosphate. GTP + S-Adenosyl-L-methionine + Reduced acceptor <=> (8S)-3',8-Cyclo-7,8-dihydroguanosine 5'-triphosphate + 5'-Deoxyadenosine + L-Methionine + Acceptor (R09394, EC 4.1.99.22). Catalysed by GTP 3',8-cyclase: moaA (OKW85_02875).
2. (8S)-3',8-Cyclo-7,8-dihydroguanosine 5'-triphosphate => Precursor Z. (8S)-3',8-Cyclo-7,8-dihydroguanosine 5'-triphosphate + H2O <=> Precursor Z + Diphosphate (R11372, EC 4.6.1.17). Catalysed by cyclic pyranopterin monophosphate synthase: moaC (OKW85_02635).
3. Precursor Z => Molybdopterin. Reaction R09395. No gene is listed for this step.
4. Molybdopterin => Adenylated molybdopterin. ATP + Molybdopterin <=> Diphosphate + Adenylated molybdopterin (R09726, EC 2.7.7.75). Catalysed by molybdopterin adenylyltransferase: OKW85_07120.
5. Adenylated molybdopterin => Molybdoenzyme molybdenum cofactor. Adenylated molybdopterin + Molybdate <=> Molybdoenzyme molybdenum cofactor + AMP + H2O (R09735, EC 2.10.1.1). Catalysed by molybdopterin molybdotransferase: OKW85_02805.

Pantothenate biosynthesis, valine/L-aspartate => pantothenate (module M00119, partly present):
1. L-Valine <=> 3-Methyl-2-oxobutanoic acid. L-Valine + 2-Oxoglutarate <=> 3-Methyl-2-oxobutanoic acid + L-Glutamate (R01214, EC 2.6.1.42). Catalysed by branched-chain amino acid aminotransferase: OKW85_05780.
2. 3-Methyl-2-oxobutanoic acid => 2-Dehydropantoate. Reaction R01226. No gene is listed for this step.
3. 2-Dehydropantoate => (R)-Pantoate. Reaction R02472. No gene is listed for this step.
4. New starting compound: L-Aspartate => beta-Alanine. L-Aspartate <=> beta-Alanine + CO2 (R00489, EC 4.1.1.11). Catalysed by aspartate 1-decarboxylase: OKW85_04810.
5. (R)-Pantoate + beta-Alanine => Pantothenate. ATP + (R)-Pantoate + beta-Alanine <=> AMP + Diphosphate + Pantothenate (R02473, EC 6.3.2.1). Catalysed by pantoate--beta-alanine ligase: panC (OKW85_04805).

Thiamine biosynthesis, archaea, AIR (+ NAD+) => TMP/TPP (module M00896, partly present):
1. Glycine + NAD+ => ADP-5-ethyl-4-methylthiazole-2-carboxylate. Reaction R12026. No gene is listed for this step.
2. ADP-5-ethyl-4-methylthiazole-2-carboxylate => 2-(2-Carboxy-4-methylthiazol-5-yl)ethyl phosphate. Reaction R10711. No gene is listed for this step.
3. New starting compound: Aminoimidazole ribotide => 4-Amino-2-methyl-5-(phosphooxymethyl)pyrimidine. Aminoimidazole ribotide + S-Adenosyl-L-methionine <=> 4-Amino-2-methyl-5-(phosphooxymethyl)pyrimidine + 5'-Deoxyadenosine + L-Methionine + Formate + CO (R03472, EC 4.1.99.17). Catalysed by phosphomethylpyrimidine synthase: thiC (OKW85_09435).
4. 4-Amino-2-methyl-5-(phosphooxymethyl)pyrimidine => 4-Amino-5-hydroxymethyl-2-methylpyrimidine diphosphate. ATP + 4-Amino-2-methyl-5-(phosphooxymethyl)pyrimidine <=> ADP + 4-Amino-5-hydroxymethyl-2-methylpyrimidine diphosphate (R04509, EC 2.7.4.7). Catalysed by hydroxymethylpyrimidine/phosphomethylpyrimidine kinase: thiD (OKW85_01665).
5. 4-Amino-5-hydroxymethyl-2-methylpyrimidine diphosphate + 2-(2-Carboxy-4-methylthiazol-5-yl)ethyl phosphate => Thiamin monophosphate. Reaction R10712. No gene is listed for this step.
6. Thiamin monophosphate => Thiamin diphosphate. ATP + Thiamin monophosphate <=> ADP + Thiamin diphosphate (R00617, EC 2.7.4.16). Catalysed by thiamine-monophosphate kinase: thiL (OKW85_04255).

Further reactions:
* L-Tyrosine => Iminoglycine. L-Tyrosine + S-Adenosyl-L-methionine + Reduced acceptor <=> Iminoglycine + 4-Cresol + 5'-Deoxyadenosine + L-Methionine + Acceptor (R10246, EC 4.1.99.19). Catalysed by 2-iminoacetate synthase: hydG (OKW85_03265).
* 2-Methoxy-6-all-trans-polyprenyl-1,4-benzoquinol => 5-Methoxy-2-methyl-3-(all-trans-polyprenyl)benzene-1,4-diol. S-Adenosyl-L-methionine + 2-Methoxy-6-all-trans-polyprenyl-1,4-benzoquinol <=> S-Adenosyl-L-homocysteine + 5-Methoxy-2-methyl-3-(all-trans-polyprenyl)benzene-1,4-diol (R09737, EC 2.1.1.201). Catalysed by demethylmenaquinone methyltransferase / 2-methoxy-6-polyprenyl-1,4-benzoquinol methylase: OKW85_02400.
* Nicotinate D-ribonucleotide => Deamino-NAD+. ATP + Nicotinate D-ribonucleotide <=> Diphosphate + Deamino-NAD+ (R03005, EC 2.7.7.18). Catalysed by nicotinate-nucleotide adenylyltransferase: nadD (OKW85_05415).
* Deamino-NAD+ => NAD+. ATP + Deamino-NAD+ + Ammonia <=> AMP + Diphosphate + NAD+ (R00189, EC 6.3.1.5). Catalysed by NAD+ synthase: nadE (OKW85_01475).
* D-Glucose 1-phosphate => UDP-glucose. UTP + D-Glucose 1-phosphate <=> Diphosphate + UDP-glucose (R00289, EC 2.7.7.9). Catalysed by UTP--glucose-1-phosphate uridylyltransferase: galU (OKW85_06235).
* UDP-glucose => UDP-glucuronate. UDP-glucose + H2O + 2 NAD+ <=> UDP-glucuronate + 2 NADH + 2 H+ (R00286, EC 1.1.1.22). Catalysed by UDPglucose 6-dehydrogenase: OKW85_06060.
* Pimelate => Pimeloyl-CoA. ATP + Pimelate + CoA <=> AMP + Diphosphate + Pimeloyl-CoA (R03209, EC 6.2.1.14). Catalysed by 6-carboxyhexanoate--CoA ligase: OKW85_04430.
* (2R)-3-Sulfolactate => 3-Sulfopyruvate. (2R)-3-Sulfolactate + NAD+ <=> 3-Sulfopyruvate + NADH + H+ (R07136, EC 1.1.1.337). Catalysed by L-2-hydroxycarboxylate dehydrogenase (NAD+): OKW85_08395.
* 3-Aminopropanal => beta-Alanine. 3-Aminopropanal + NAD+ + H2O <=> beta-Alanine + NADH + H+ (R00904, EC 1.2.1.3). Catalysed by aldehyde dehydrogenase (NAD+): OKW85_07240.
* 8-Amino-7-(carboxyamino)nonanoate => Dethiobiotin. 8-Amino-7-(carboxyamino)nonanoate + ATP <=> Dethiobiotin + ADP + Orthophosphate (R12934, EC 6.3.3.3). Catalysed by dethiobiotin synthetase: bioD.
* GTP => 7,8-Dihydroneopterin 3'-triphosphate. GTP + H2O <=> 7,8-Dihydroneopterin 3'-triphosphate + Formate (R00424, EC 3.5.4.16). Catalysed by GTP cyclohydrolase IA: OKW85_07030.
* NAD+ => NADP+. ATP + NAD+ <=> ADP + NADP+ (R00104, EC 2.7.1.23). Catalysed by NAD+ kinase: OKW85_04845.
* Dihydrofolate <=> Folate. Dihydrofolate + NAD+ <=> Folate + NADH + H+ (R02235, EC 1.5.1.3). Catalysed by dihydrofolate reductase: OKW85_07250.
* Folate => Tetrahydrofolate. Tetrahydrofolate + 2 NAD+ <=> Folate + 2 NADH + 2 H+ (R00937, EC 1.5.1.3). Catalysed by dihydrofolate reductase: OKW85_07250.
* Tetrahydrofolate <=> THF-L-glutamate. ATP + Tetrahydrofolate + L-Glutamate <=> ADP + Orthophosphate + THF-L-glutamate (R00942, EC 6.3.2.17). Catalysed by dihydrofolate synthase / folylpolyglutamate synthase: OKW85_03055.
* Folate => Tetrahydrofolate. Tetrahydrofolate + 2 NADP+ <=> Folate + 2 NADPH + 2 H+ (R00940, EC 1.5.1.3). Catalysed by dihydrofolate reductase: OKW85_07250.
* Dihydrofolate <=> Folate. Dihydrofolate + NADP+ <=> Folate + NADPH + H+ (R02236, EC 1.5.1.3). Catalysed by dihydrofolate reductase: OKW85_07250.
* UDP-glucuronate <=> UDP-D-galacturonate (R01385, EC 5.1.3.6). Catalysed by UDP-glucuronate 4-epimerase: OKW85_06065.
* 4-Amino-5-hydroxymethyl-2-methylpyrimidine => 4-Amino-2-methyl-5-(phosphooxymethyl)pyrimidine. ATP + 4-Amino-5-hydroxymethyl-2-methylpyrimidine <=> ADP + 4-Amino-2-methyl-5-(phosphooxymethyl)pyrimidine (R03471, EC 2.7.1.49). Catalysed by hydroxymethylpyrimidine/phosphomethylpyrimidine kinase: thiD.
* 5-(2-Hydroxyethyl)-4-methylthiazole => 4-Methyl-5-(2-phosphooxyethyl)thiazole. ATP + 5-(2-Hydroxyethyl)-4-methylthiazole <=> ADP + 4-Methyl-5-(2-phosphooxyethyl)thiazole (R04448, EC 2.7.1.50). Catalysed by hydroxyethylthiazole kinase: thiM (OKW85_01670).
* Pyridoxal <=> Pyridoxal phosphate. ATP + Pyridoxal <=> ADP + Pyridoxal phosphate (R00174, EC 2.7.1.35). Catalysed by pyridoxine kinase: OKW85_07080.
* L-Methionine => S-Adenosyl-L-methionine. Orthophosphate + Diphosphate + S-Adenosyl-L-methionine <=> ATP + L-Methionine + H2O (R00177, EC 2.5.1.6). Catalysed by S-adenosylmethionine synthetase: metK (OKW85_05235).
* Nicotinate => Nicotinate D-ribonucleotide. Nicotinate D-ribonucleotide + Diphosphate + ADP + Orthophosphate <=> Nicotinate + 5-Phospho-alpha-D-ribose 1-diphosphate + ATP + H2O + H+ (R01724, EC 6.3.4.21). Catalysed by nicotinate phosphoribosyltransferase: OKW85_01470.
* Cob(I)alamin => Cobamide coenzyme. ATP + Cob(I)alamin <=> Triphosphate + Cobamide coenzyme (R01492, EC 2.5.1.17). Catalysed by cob(I)alamin adenosyltransferase: OKW85_04950; cob(I)alamin adenosyltransferase: cobO, OKW85_10015.
* Pyridoxine <=> Pyridoxine phosphate. ATP + Pyridoxine <=> ADP + Pyridoxine phosphate (R01909, EC 2.7.1.35). Catalysed by pyridoxine kinase: OKW85_07080.
* 7,8-Dihydrobiopterin => Tetrahydrobiopterin. Tetrahydrobiopterin + NADP+ <=> 7,8-Dihydrobiopterin + NADPH + H+ (R11765, EC 1.5.1.3). Catalysed by dihydrofolate reductase: OKW85_07250.
* THF-polyglutamate <=> THF-polyglutamate. ATP + THF-polyglutamate(n) + L-Glutamate <=> ADP + Orthophosphate + THF-polyglutamate(n+1) (R04241, EC 6.3.2.17). Catalysed by dihydrofolate synthase / folylpolyglutamate synthase: OKW85_03055.

Modules complete in this genome:
* Adenine ribonucleotide biosynthesis, IMP => ADP,ATP (M00049)
* Pyrimidine ribonucleotide biosynthesis, UMP => UDP/UTP,CDP/CTP (M00052)
* C1-unit interconversion, prokaryotes (M00140)
* Menaquinone biosynthesis, chorismate (+ polyprenyl-PP) => menaquinol (M00116)
* Coenzyme A biosynthesis, pantothenate => CoA (M00120)
* Biotin biosynthesis, pimeloyl-ACP/CoA => biotin (M00123)
* Biotin biosynthesis, BioW pathway, pimelate => pimeloyl-CoA => biotin (M00577)
* Heme biosynthesis, bacteria, glutamyl-tRNA => coproporphyrin III => heme (M00926)
